Butanoate metabolism in Coprococcus eutactus ATCC 27759
Subsystem of EMBL GEMs Coprococcus eutactus ATCC 27759, a genome-scale metabolic model of Coprococcus eutactus ATCC 27759. It holds 3 reactions and 2 genes.
The model file names no subsystems; reactions are grouped by the subsystem or pathway that their identifiers have in BiGG, VMH, KEGG or MetaCyc, so a group may be only a fragment of its pathway.

1. Butyrate kinase, EC 2.7.2.7
   ATP + Butyrate (n-C4:0) -> ADP + Butanoyl phosphate  (cytosol)
   Genes: buk [WP_004853195_1]

2. Phosphate butyryltransferase, EC 2.3.1.19
   Butanoyl-CoA + Phosphate <-> CoA + Butanoyl phosphate  (cytosol)
   Genes: ptb [WP_004853197_1]

3. HCO3 equilibration reaction, EC 4.2.1.1
   CO2 + H2O <-> H+ + Bicarbonate  (cytosol)
   Genes: none (spontaneous)

Genes: buk, ptb